One subsystem of iJL208 with inactive CHTNDAe (jclachance/iJL208), a genome-scale metabolic model of an organism or community that the file does not name: 10 reactions and 4 genes.

1. UTP-glucose-1-phosphate uridylyltransferase (irreversible), EC 2.7.7.64, 2.7.7.9
   D-Glucose 1-phosphate + H+ + UTP -> Diphosphate + UDPglucose  (cytosol)
   Genes: hit1 [Mfl245]

2. UDP-beta-L-rhamnose synthase
   H+ + NADPH + UDPglucose -> H2O + NADP+ + UDP-beta-L-rhamnose  (cytosol)

3. UDP glycosyltransferase Mesoplasma florum
   2 1,2-Diacyl-sn-glycerol + 20 H2O + 4 UDPglucose + 11 UDPgalactose + UDPmannose + 4 UDP-beta-L-rhamnose -> Capsular polysaccharide Mesoplasma florum + 20 H+ + 20 UDP  (cytosol)

4. Capsular Polysaccharide flipase
   Capsular polysaccharide Mesoplasma florum [cytosol] <-> Capsular polysaccharide Mesoplasma florum [extracellular space]

5. Phosphoglucomutase, EC 5.4.2.2, 5.4.2.5
   D-Glucose 1-phosphate <-> D-Glucose 6-phosphate  (cytosol)
   Genes: Mfl120

6. Phosphomannomutase, EC 5.4.2.8
   D-Mannose 1-phosphate <-> D-Mannose 6-phosphate  (cytosol)
   Genes: Mfl120

7. D-galactose transport via PEP:Pyr PTS
   D-galactose [extracellular space] + Phosphoenolpyruvate [cytosol] -> D-Galactose-6-phosphate [cytosol] + Pyruvate [cytosol]
   Genes: ptsG_1 [Mfl214] and Mfl565

8. Phosphogalactomutase
   D-Galactose-6-phosphate <-> Alpha-D-Galactose 1-phosphate  (cytosol)
   Genes: Mfl120

9. Galactose 1 phosphate uridylyltransferase, EC 2.7.7.10, 2.7.7.64
   Alpha-D-Galactose 1-phosphate + H+ + UTP -> Diphosphate + UDPgalactose  (cytosol)
   Genes: hit1 [Mfl245]

10. Mannose 1 phosphate uridylyltransferase
   H+ + D-Mannose 1-phosphate + UTP -> Diphosphate + UDPmannose  (cytosol)
   Genes: hit1 [Mfl245]

Genes: hit1, Mfl120, ptsG_1, Mfl565

Subsystem: Cell Enveloppe Biosynthesis